Others in Campylobacter jejuni subsp jejuni LMG 23269
Subsystem of AGORA2 Campylobacter jejuni subsp jejuni LMG 23269, a genome-scale metabolic model of Campylobacter jejuni subsp jejuni LMG 23269, version 2.01. It holds 3 reactions and 4 genes.

1. NADPH protein-disulfide oxidoreductase (PRODTHLOX)
   NADP+ + Protein dithiol <-> H+ + NADPH + Protein disulfide  (cytosol)
   Genes: CJE114_RS06785

2. triphosphoribosyl-dephospho-CoA synthase (TPRDPCOAS)
   ATP + Dephospho-CoA + H+ <-> Adenine + 2-(5-triphosphoribosyl)-3-dephospho-CoA  (cytosol)
   Genes: WP_002869976.1 or CJE114_RS07165

3. Peptide-methionine thioredoxin-disulfide S-oxidoreductase (TRDOXOX)
   H2O + Peptide-L-methionine + Oxidized thioredoxin <-> Peptide-L-methionine (R)-S-oxide + Reduced thioredoxin  (cytosol)
   Genes: CJE114_RS03255